One subsystem of The Consensus Genome-Scale Metabolic Model of Yeast (hongzhonglu/digital_cell_course), a genome-scale metabolic model of Saccharomyces cerevisiae S288C: 21 reactions and 14 genes.

reaction | equation | compartment | EC | gene rule | PMID
2-deoxy-D-arabino-heptulosonate 7-phosphate synthetase | D-erythrose 4-phosphate + H2O + phosphoenolpyruvate => 7-phospho-2-dehydro-3-deoxy-D-arabino-heptonic acid + phosphate | mitochondrion | 2.5.1.54 | ARO3 or ARO4 | -
3-deoxy-D-arabino-heptulosonate 7-phosphate synthetase | D-erythrose 4-phosphate + H2O + phosphoenolpyruvate => 7-phospho-2-dehydro-3-deoxy-D-arabino-heptonic acid + phosphate | cytoplasm | 2.5.1.54 | ARO4 or ARO3 | 2880280
3-dehydroquinate synthase | 7-phospho-2-dehydro-3-deoxy-D-arabino-heptonic acid => 3-dehydroquinate + phosphate | cytoplasm | 1.1.1.25, 2.5.1.19, 2.7.1.71, 4.2.1.10, 4.2.3.4 | ARO1 | 6355828
3-dehydroquinate dehydratase | 3-dehydroquinate => 3-dehydroshikimate + H2O | cytoplasm | 1.1.1.25, 2.5.1.19, 2.7.1.71, 4.2.1.10, 4.2.3.4 | ARO1 | -
shikimate dehydrogenase | 3-dehydroshikimate + H+ + NADPH => NADP(+) + shikimate | cytoplasm | 1.1.1.25, 2.5.1.19, 2.7.1.71, 4.2.1.10, 4.2.3.4 | ARO1 | 6355828
prephenate dehydrogenase (NADP) | NADP(+) + prephenate => 3-(4-hydroxyphenyl)pyruvate + carbon dioxide + NADPH | cytoplasm | 1.3.1.13 | TYR1 | 2697638
tyrosine transaminase | 3-(4-hydroxyphenyl)pyruvate + L-alanine <=> L-tyrosine + pyruvate | cytoplasm | 2.6.1.57, 2.6.1.7 | ARO9 | 9491082, 9491083
phenylalanine transaminase | L-phenylalanine + pyruvate <=> keto-phenylpyruvate + L-alanine | cytoplasm | 2.6.1.58, 2.6.1.7 | ARO9 | 9491082, 9491083
phenylalanine transaminase | 2-oxoglutarate + L-phenylalanine <=> keto-phenylpyruvate + L-glutamate | cytoplasm | 2.6.1.39, 2.6.1.57 | ARO8 | 9491082, 9491083
tryptophan transaminase | keto-phenylpyruvate + L-tryptophan => indole-3-pyruvate + L-phenylalanine | cytoplasm | 2.6.1.57, 2.6.1.7 | ARO9 | 9491082, 9491083
shikimate kinase | ATP + shikimate => 3-phosphoshikimic acid + ADP + H+ | cytoplasm | 1.1.1.25, 2.5.1.19, 2.7.1.71, 4.2.1.10, 4.2.3.4 | ARO1 | 6355828
3-phosphoshikimate 1-carboxyvinyltransferase | 3-phosphoshikimic acid + phosphoenolpyruvate => 5-O-(1-carboxyvinyl)-3-phosphoshikimic acid + phosphate | cytoplasm | 1.1.1.25, 2.5.1.19, 2.7.1.71, 4.2.1.10, 4.2.3.4 | ARO1 | 6355828
chorismate synthase | 5-O-(1-carboxyvinyl)-3-phosphoshikimic acid => chorismate + phosphate | cytoplasm | 4.2.3.5 | ARO2 | 8971708
anthranilate synthase | chorismate + L-glutamine => anthranilate + H+ + L-glutamate + pyruvate | cytoplasm | 4.1.3.27 | TRP2 and TRP3 | 8001582
anthranilate phosphoribosyltransferase | anthranilate + PRPP => diphosphate + N-(5-phospho-beta-D-ribosyl)anthranilate | cytoplasm | 2.4.2.18 | TRP4 | -
phosphoribosylanthranilate isomerase | N-(5-phospho-beta-D-ribosyl)anthranilate => 1-(2-carboxyphenylamino)-1-deoxy-D-ribulose 5-phosphate | cytoplasm | 5.3.1.24 | TRP1 | 348687
indole-3-glycerol-phosphate synthase | 1-(2-carboxyphenylamino)-1-deoxy-D-ribulose 5-phosphate + H+ => 1-C-(indol-3-yl)glycerol 3-phosphate + carbon dioxide + H2O | cytoplasm | 4.1.1.48, 4.1.3.27 | TRP3 | 6323449
tryptophan synthase (indoleglycerol phosphate) | 1-C-(indol-3-yl)glycerol 3-phosphate + L-serine => glyceraldehyde 3-phosphate + H2O + L-tryptophan | cytoplasm | 4.2.1.20 | TRP5 | 6342605
tryptophan transaminase | 2-oxoglutarate + L-tryptophan => indole-3-pyruvate + L-glutamate | cytoplasm | 2.6.1.39, 2.6.1.57 | ARO8 | 9491082, 9491083
chorismate mutase | chorismate => prephenate | cytoplasm | 5.4.99.5 | ARO7 | 3027508
prephenate dehydratase | H+ + prephenate => carbon dioxide + H2O + keto-phenylpyruvate | cytoplasm | 4.2.1.51 | PHA2 | 7502583

Subsystem: Phenylalanine, tyrosine and tryptophan biosynthesis